phospholipid biosynthesis CL(15:0cyclo/19:0cycv8c/19:0cycv8c/18:1(9Z)) (PW001202)

Organism: Escherichia coli K-12 MG1655
Source: ECMDB

Reactions of these enzymes among the pathway's metabolites
1. Dihydroxyacetone phosphate + Hydrogen Ion + NADPH => NADP + Glycerol 3-phosphate; enzyme: Glycerol-3-phosphate dehydrogenase [NAD(P)+] (gpsA)
2. DG(19:1(9Z)/18:1(9Z)/0:0) + Hydrogen Ion + Cytidine triphosphate => Pyrophosphate + CDP-DG(19:1(9Z)/18:1(9Z)); enzyme: Phosphatidate cytidylyltransferase (cdsA)
3. CDP-DG(19:1(9Z)/18:1(9Z)) + Glycerol 3-phosphate => Hydrogen Ion + Cytidine monophosphate + PGP(18:1(9Z)/18:1(9Z)); enzyme: CDP-diacylglycerol--glycerol-3-phosphate 3-phosphatidyltransferase (pgsA)

Proteins
1-acyl-sn-glycerol-3-phosphate acyltransferase (plsC, b3018, P26647); Acyl carrier protein (acpP, b1094, P0A6A8); CDP-diacylglycerol--glycerol-3-phosphate 3-phosphatidyltransferase (pgsA, b1912, P0ABF8); CDP-diacylglycerol--serine O-phosphatidyltransferase (pssA, b2585, P23830); Cardiolipin synthase C (clsC, b1046, P75919); Glycerol-3-phosphate acyltransferase (plsB, b4041, P0A7A7); Glycerol-3-phosphate dehydrogenase [NAD(P)+] (gpsA, b3608, P0A6S7); Phosphatidate cytidylyltransferase (cdsA, b0175, P0ABG1); Phosphatidylglycerophosphatase A (pgpA, b0418, P18200); Phosphatidylglycerophosphatase B (pgpB, b1278, P0A924); Phosphatidylserine decarboxylase proenzyme (psd, b4160, P0A8K1)

Metabolites
CDP-DG(19:1(9Z)/18:1(9Z)); CL(15:0cyclo/19:0cycv8c/19:0cycv8c/18:1(9Z)); Carbon dioxide; Coenzyme A; Cytidine monophosphate; Cytidine triphosphate; DG(19:1(9Z)/18:1(9Z)/0:0); Dihydroxyacetone phosphate; Ethanolamine; Glycerol 3-phosphate; Hydrogen ion; L-Serine; LPA(18:1(9Z)/0:0); NADP; NADPH; Octadecenoyl-CoA (N-C18:1CoA); PE(18:1(9Z)/19:iso); PG(15:0/19:iso); PGP(16:1(9Z)/18:1(9Z)); PGP(18:1(9Z)/18:1(9Z)); PS(18:1(9Z)/19:iso); PS(19:iso/18:1(9Z)); Phosphate; Pyrophosphate; Stearoyl-CoA; Water